A KEGG organism pathway
Organism: Aeropyrum camini (Prokaryotes > Archaea > Thermoproteota > Aeropyrum)
Derived from the reference map by orthology, which does not show that the pathway is active here.
Only part of this genome's gene assignments is listed here.

[Reactions]
- Catechol => 2-Hydroxymuconate semialdehyde. Catechol + Oxygen <=> 2-Hydroxymuconate semialdehyde (R00816, EC 1.13.11.2). Catalysed by catechol 2,3-dioxygenase: ACAM_1586.
- 4-Methylcatechol => 2-Hydroxy-5-methyl-cis,cis-muconic semialdehyde. 4-Methylcatechol + Oxygen <=> 2-Hydroxy-5-methyl-cis,cis-muconic semialdehyde (R05295, EC 1.13.11.2). Catalysed by catechol 2,3-dioxygenase: ACAM_1586.
- 2,3-Dihydroxytoluene => 2-Hydroxy-6-keto-2,4-heptadienoate. 2,3-Dihydroxytoluene + Oxygen <=> 2-Hydroxy-6-keto-2,4-heptadienoate (R04089, EC 1.13.11.2). Catalysed by catechol 2,3-dioxygenase: ACAM_1586.
- Phenol => 4-Hydroxybenzoate. 4-Hydroxybenzoate <=> Phenol + CO2 (R01238, EC 4.1.1.61). Catalysed by flavin prenyltransferase: ACAM_1033.
- 3-Vinylcatechol => 2-Hydroxy-6-oxoocta-2,4,7-trienoate. 3-Vinylcatechol + Oxygen <=> 2-Hydroxy-6-oxoocta-2,4,7-trienoate (R05404, EC 1.13.11.2). Catalysed by catechol 2,3-dioxygenase: ACAM_1586.

Name of this pathway: Degradation of aromatic compounds - Aeropyrum camini
KEGG pathway acj01220
Class: Pathway map
